Tetracycline biosynthesis in Proteus mirabilis (strain HI4320)
Subsystem of Path2Models BMID000000141829, a genome-scale metabolic model of Proteus mirabilis (strain HI4320). It holds 1 reaction and 5 genes.
The model assigns no subsystems; reactions are grouped by the KEGG pathway of their KEGG reaction, so a group may be only a fragment of its pathway. Arrows are two-way because the pipeline did not curate directions.

1. Acetyl-CoA:carbon-dioxide ligase (ADP-forming) (MNXR358_i), EC 6.4.1.2
   H(+) + malonyl-CoA(5-) + ADP + phosphate <=> acetyl-CoA(4-) + ATP + bicarbonate  (intracellular)
   Genes: accD or accA or accC or accB or PMI_RS17705
   KEGG R00742